D-Glutamine and D-glutamate metabolism in Prevotella nigrescens F0103
Subsystem of 702439.159 (emmamglass/Bacterial_Pathogens_GENRE_Database), a genome-scale metabolic model of Prevotella nigrescens F0103. It holds 3 reactions and 3 genes.
The model file names no subsystems; reactions are grouped by the subsystem or pathway that their identifiers have in BiGG, VMH, KEGG or MetaCyc, so a group may be only a fragment of its pathway.
The model names genes by KEGG entries, such as pit:PIN17_A0678. These are probably homologs, not this organism's own genes.

1. Glutamate Racemase (rxn00193_c), EC 5.1.1.3
   L-Glutamate ⇌ D-Glutamate  (cytosol)
   Genes: pit:PIN17_A0678

2. UDP-N-acetylmuramoyl-L-alanine:D-glutamate ligase(ADP-forming) (rxn02008_c), EC 6.3.2.9
   UDP-N-acetylmuramoyl-L-alanine + ATP + D-Glutamate → UDP-N-acetylmuramoyl-L-alanyl-D-glutamate + ADP + Phosphate + H+  (cytosol)
   Genes: pit:PIN17_A0317

3. UDP-N-acetylmuramate:L-alanine ligase (ADP-forming) (rxn02286_c), EC 6.3.2.8
   ATP + L-Alanine + UDP-MurNAc → ADP + Phosphate + H+ + UDP-N-acetylmuramoyl-L-alanine  (cytosol)
   Genes: pit:PIN17_A0314